Transport, periplasmatic in Escherichia coli P0302293 9 (part 3 of 5)
Subsystem of AGORA2 Escherichia coli P0302293 9, a genome-scale metabolic model of Escherichia coli P0302293 9, version 2.01. It holds 1146 reactions.

451. Glucuronate transport in via proton symport Etravarine Dihydroxylated Glucuronide, periplasmatic
   Etravarine Dihydroxylated Glucuronide [periplasm] + H+ [periplasm] => Etravarine Dihydroxylated Glucuronide [cytosol] + H+ [cytosol]

452. beta-glucuronidase reaction product export Etravarine Dihydroxylated (M4  M5  M6), periplasmatic
   Etravarine Dihydroxylated (M4, M5, M6) [cytosol] => Etravarine Dihydroxylated (M4, M5, M6) [periplasm]

453. Etravarine Dihydroxylated (M4, M5, M6) diffusion extracellular to periplasm
   Etravarine Dihydroxylated (M4, M5, M6) [extracellular space] <=> Etravarine Dihydroxylated (M4, M5, M6) [periplasm]

454. Dihydroxyvoriconazole Glucuronide diffusion extracellular to periplasm
   Dihydroxyvoriconazole Glucuronide [extracellular space] <=> Dihydroxyvoriconazole Glucuronide [periplasm]

455. Glucuronate transport in via proton symport Dihydroxyvoriconazole Glucuronide, periplasmatic
   Dihydroxyvoriconazole Glucuronide [periplasm] + H+ [periplasm] => Dihydroxyvoriconazole Glucuronide [cytosol] + H+ [cytosol]

456. beta-glucuronidase reaction product export Dihydroxyvoriconazole, periplasmatic
   Dihydroxyvoriconazole [cytosol] => Dihydroxyvoriconazole [periplasm]

457. Dihydroxyvoriconazole diffusion extracellular to periplasm
   Dihydroxyvoriconazole [extracellular space] <=> Dihydroxyvoriconazole [periplasm]

458. 2-deoxy-D-ribose diffusion extracellular to periplasm
   2-deoxy-D-ribose [extracellular space] <=> 2-deoxy-D-ribose [periplasm]

459. Deoxyribose transport via ABC system, periplasmatic
   ATP [cytosol] + 2-deoxy-D-ribose [periplasm] + H2O [cytosol] => ADP [cytosol] + 2-deoxy-D-ribose [cytosol] + H+ [cytosol] + phosphate [cytosol]

460. Deoxyuridine diffusion extracellular to periplasm
   Deoxyuridine [extracellular space] <=> Deoxyuridine [periplasm]

461. deoxyuridine transport in via proton symport, periplasmatic
   Deoxyuridine [periplasm] + H+ [periplasm] => Deoxyuridine [cytosol] + H+ [cytosol]

462. Dextrorphan O-Glucuronide diffusion extracellular to periplasm
   Dextrorphan O-Glucuronide [extracellular space] <=> Dextrorphan O-Glucuronide [periplasm]

463. Glucuronate transport in via proton symport Dextrorphan O-Glucuronide, periplasmatic
   Dextrorphan O-Glucuronide [periplasm] + H+ [periplasm] => Dextrorphan O-Glucuronide [cytosol] + H+ [cytosol]

464. beta-glucuronidase reaction product export Dextrorphan, periplasmatic
   Dextrorphan [cytosol] => Dextrorphan [periplasm]

465. Dextrorphan diffusion extracellular to periplasm
   Dextrorphan [extracellular space] <=> Dextrorphan [periplasm]

466. Efavirenz Glucuronide diffusion extracellular to periplasm
   Efavirenz Glucuronide [extracellular space] <=> Efavirenz Glucuronide [periplasm]

467. Glucuronate transport in via proton symport Efavirenz Glucuronide, periplasmatic
   Efavirenz Glucuronide [periplasm] + H+ [periplasm] => Efavirenz Glucuronide [cytosol] + H+ [cytosol]

468. beta-glucuronidase reaction product export Efavirenz, periplasmatic
   Efavirenz [cytosol] => Efavirenz [periplasm]

469. Efavirenz diffusion extracellular to periplasm
   Efavirenz [extracellular space] <=> Efavirenz [periplasm]

470. Eltrombopag Glucuronide (M2) diffusion extracellular to periplasm
   Eltrombopag Glucuronide (M2) [extracellular space] <=> Eltrombopag Glucuronide (M2) [periplasm]

471. Glucuronate transport in via proton symport Eltrombopag Glucuronide (M2), periplasmatic
   Eltrombopag Glucuronide (M2) [periplasm] + H+ [periplasm] => Eltrombopag Glucuronide (M2) [cytosol] + H+ [cytosol]

472. Eltrombopag M3 (Glucuronide Conjugate) diffusion extracellular to periplasm
   Eltrombopag M3 (Glucuronide Conjugate) [extracellular space] <=> Eltrombopag M3 (Glucuronide Conjugate) [periplasm]

473. Glucuronate transport in via proton symport Eltrombopag M3 (Glucuronide Conjugate), periplasmatic
   Eltrombopag M3 (Glucuronide Conjugate) [periplasm] + H+ [periplasm] => Eltrombopag M3 (Glucuronide Conjugate) [cytosol] + H+ [cytosol]

474. Eltrombopag M4 (Glucuronide Conjugate) diffusion extracellular to periplasm
   Eltrombopag M4 (Glucuronide Conjugate) [extracellular space] <=> Eltrombopag M4 (Glucuronide Conjugate) [periplasm]

475. Glucuronate transport in via proton symport Eltrombopag M4 (Glucuronide Conjugate), periplasmatic
   Eltrombopag M4 (Glucuronide Conjugate) [periplasm] + H+ [periplasm] => Eltrombopag M4 (Glucuronide Conjugate) [cytosol] + H+ [cytosol]

476. beta-glucuronidase reaction product export Eltrombopag, periplasmatic
   Eltrombopag [cytosol] => Eltrombopag [periplasm]

477. Eltrombopag diffusion extracellular to periplasm
   Eltrombopag [extracellular space] <=> Eltrombopag [periplasm]

478. 17beta-estradiol 3-glucosiduronic acid diffusion extracellular to periplasm
   17beta-estradiol 3-glucosiduronic acid [extracellular space] <=> 17beta-estradiol 3-glucosiduronic acid [periplasm]

479. Glucuronate transport in via proton symport estradiol-17-glucuronide, periplasmatic
   17beta-estradiol 3-glucosiduronic acid [periplasm] + H+ [periplasm] => 17beta-estradiol 3-glucosiduronic acid [cytosol] + H+ [cytosol]

480. beta-glucuronidase reaction product export estradiol, periplasmatic
   Estradiol c [cytosol] => Estradiol c [periplasm]

481. estradiol diffusion extracellular to periplasm
   Estradiol c [extracellular space] <=> Estradiol c [periplasm]

482. 16-Glucuronide-estriol diffusion extracellular to periplasm
   16-Glucuronide-estriol [extracellular space] <=> 16-Glucuronide-estriol [periplasm]

483. Glucuronate transport in via proton symport estriol-16-glucuronide, periplasmatic
   16-Glucuronide-estriol [periplasm] + H+ [periplasm] => 16-Glucuronide-estriol [cytosol] + H+ [cytosol]

484. beta-glucuronidase reaction product export estriol, periplasmatic
   Estriol c [cytosol] => Estriol c [periplasm]

485. estriol diffusion extracellular to periplasm
   Estriol c [extracellular space] <=> Estriol c [periplasm]

486. estrone 3-glucosiduronic acid diffusion extracellular to periplasm
   estrone 3-glucosiduronic acid [extracellular space] <=> estrone 3-glucosiduronic acid [periplasm]

487. Glucuronate transport in via proton symport Estrone-3-glucuronide, periplasmatic
   estrone 3-glucosiduronic acid [periplasm] + H+ [periplasm] => estrone 3-glucosiduronic acid [cytosol] + H+ [cytosol]

488. estrone diffusion extracellular to periplasm
   Estrone cytosol [extracellular space] <=> Estrone cytosol [periplasm]

489. beta-glucuronidase reaction product export estrone, periplasmatic
   Estrone cytosol [cytosol] => Estrone cytosol [periplasm]

490. etha[c] diffusion extracellular to periplasm
   Ethanolamine [extracellular space] <=> Ethanolamine [periplasm]

491. Ethanolamine transport in via proton symport, periplasmatic
   Ethanolamine [periplasm] + H+ [periplasm] => Ethanolamine [cytosol] + H+ [cytosol]

492. ethanesulfonate diffusion extracellular to periplasm
   ethanesulfonate [extracellular space] <=> ethanesulfonate [periplasm]

493. ethanesulfonate transport via ABC system, periplasmatic
   ATP [cytosol] + ethanesulfonate [periplasm] + H2O [cytosol] => ADP [cytosol] + ethanesulfonate [cytosol] + H+ [cytosol] + phosphate [cytosol]

494. ethanol diffusion extracellular to periplasm
   Ethanol [extracellular space] <=> Ethanol [periplasm]

495. ethanol reversible transport via proton symport, periplasmatic
   Ethanol [periplasm] + H+ [periplasm] <=> Ethanol [cytosol] + H+ [cytosol]

496. Ezetimibe Glucuronide diffusion extracellular to periplasm
   Ezetimibe Glucuronide [extracellular space] <=> Ezetimibe Glucuronide [periplasm]

497. Glucuronate transport in via proton symport Ezetimibe Glucuronide, periplasmatic
   Ezetimibe Glucuronide [periplasm] + H+ [periplasm] => Ezetimibe Glucuronide [cytosol] + H+ [cytosol]

498. beta-glucuronidase reaction product export Ezetimibe, periplasmatic
   Ezetimibe [cytosol] => Ezetimibe [periplasm]

499. Ezetimibe diffusion extracellular to periplasm
   Ezetimibe [extracellular space] <=> Ezetimibe [periplasm]

500. formaldehyde diffusion extracellular to periplasm
   formaldehyde [extracellular space] <=> formaldehyde [periplasm]

501. Free Diffusion, periplasmatic
   formaldehyde [periplasm] <=> formaldehyde [cytosol]

502. 5-Fluorocytosine diffusion extracellular to periplasm
   5-Fluorocytosine [extracellular space] <=> 5-Fluorocytosine [periplasm]

503. 5-fluorocytosine transport via Faciliated Diffusion, periplasmatic
   5-Fluorocytosine [periplasm] <=> 5-Fluorocytosine [cytosol]

504. Fe2+ diffusion extracellular to periplasm
   Fe2+ [extracellular space] <=> Fe2+ [periplasm]

505. iron (II) transport via ABC system, periplasmatic
   ATP [cytosol] + Fe2+ [periplasm] + H2O [cytosol] => ADP [cytosol] + Fe2+ [cytosol] + H+ [cytosol] + phosphate [cytosol]

506. Fe3+ diffusion extracellular to periplasm
   Fe3+ [extracellular space] <=> Fe3+ [periplasm]

507. iron (III) transport via ABC system, periplasmatic, EC 3.6.3.30
   ATP [cytosol] + Fe3+ [periplasm] + H2O [cytosol] => ADP [cytosol] + Fe3+ [cytosol] + H+ [cytosol] + phosphate [cytosol]

508. iron III transport, periplasmatic
   Fe3+ [periplasm] => Fe3+ [cytosol]

509. Ferrichrome diffusion extracellular to periplasm
   Ferrichrome [extracellular space] <=> Ferrichrome [periplasm]

510. Ferrichrome transport via ABC module, periplasmatic, EC 3.6.3.34
   ATP [cytosol] + Ferrichrome [periplasm] + H2O [cytosol] => ADP [cytosol] + Ferrichrome [cytosol] + H+ [cytosol] + phosphate [cytosol]

511. Folate secretion, periplasmatic
   Folate [cytosol] => Folate [periplasm]

512. Folate diffusion extracellular to periplasm
   Folate [extracellular space] <=> Folate [periplasm]

513. Formate diffusion extracellular to periplasm
   Formate [extracellular space] <=> Formate [periplasm]

514. formate transport in via proton symport, periplasmatic
   Formate [periplasm] + H+ [periplasm] <=> Formate [cytosol] + H+ [cytosol]

515. D-Fructuronate diffusion extracellular to periplasm
   D-Fructuronate [extracellular space] <=> D-Fructuronate [periplasm]

516. D-fructuronate transport via proton symport, reversible, periplasmatic
   D-Fructuronate [periplasm] + H+ [periplasm] <=> D-Fructuronate [cytosol] + H+ [cytosol]

517. D-Fructose diffusion extracellular to periplasm
   D-Fructose [extracellular space] <=> D-Fructose [periplasm]

518. D-fructose transport via PEP:Pyr PTS, periplasmatic
   D-Fructose [periplasm] + Phosphoenolpyruvate [cytosol] => D-Fructose 1-phosphate [cytosol] + Pyruvate [cytosol]

519. L-Fucose 1-phosphate diffusion extracellular to periplasm
   L-Fucose 1-phosphate [extracellular space] <=> L-Fucose 1-phosphate [periplasm]

520. Fucose 1-phosphate transport via phosphate antiport, periplasmatic
   L-Fucose 1-phosphate [periplasm] + 2 phosphate [cytosol] <=> L-Fucose 1-phosphate [cytosol] + 2 phosphate [periplasm]

521. Fumarate diffusion extracellular to periplasm
   Fumarate [extracellular space] <=> Fumarate [periplasm]

522. Fumarate transport via proton symport (2 H), periplasmatic
   Fumarate [periplasm] + 2 H+ [periplasm] => Fumarate [cytosol] + 2 H+ [cytosol]

523. Fumarate transport via diffusion, periplasmatic
   Fumarate [cytosol] <=> Fumarate [periplasm]

524. fumarate irreversible transport via symport, periplasmatic
   Fumarate [periplasm] + H+ [periplasm] => Fumarate [cytosol] + H+ [cytosol]

525. fluvstatin-glucuronide diffusion extracellular to periplasm
   fluvstatin-glucuronide [extracellular space] <=> fluvstatin-glucuronide [periplasm]

526. Glucuronate transport in via proton symport fluvstatin-glucuronide, periplasmatic
   fluvstatin-glucuronide [periplasm] + H+ [periplasm] => fluvstatin-glucuronide [cytosol] + H+ [cytosol]

527. des-isopropyl-dihydro-fluvastatin-tetranor-glucuronide diffusion extracellular to periplasm
   des-isopropyl-dihydro-fluvastatin-tetranor-glucuronide [extracellular space] <=> des-isopropyl-dihydro-fluvastatin-tetranor-glucuronide [periplasm]

528. Glucuronate transport in via proton symport des-isopropyl-dihydro-fluvastatin-tetranor-glucuronide, periplasmatic
   des-isopropyl-dihydro-fluvastatin-tetranor-glucuronide [periplasm] + H+ [periplasm] => des-isopropyl-dihydro-fluvastatin-tetranor-glucuronide [cytosol] + H+ [cytosol]

529. beta-glucuronidase reaction product export des-isopropyl-dihydro-fluvastatin-tetranor, periplasmatic
   des-isopropyl-dihydro-fluvastatin-tetranor [cytosol] => des-isopropyl-dihydro-fluvastatin-tetranor [periplasm]

530. des-isopropyl-dihydro-fluvastatin-tetranor diffusion extracellular to periplasm
   des-isopropyl-dihydro-fluvastatin-tetranor [extracellular space] <=> des-isopropyl-dihydro-fluvastatin-tetranor [periplasm]

531. beta-glucuronidase reaction product export fluvastatin, periplasmatic
   fluvastatin [cytosol] => fluvastatin [periplasm]

532. fluvastatin diffusion extracellular to periplasm
   fluvastatin [extracellular space] <=> fluvastatin [periplasm]

533. D-Glucose 6-phosphate diffusion extracellular to periplasm
   D-Glucose 6-phosphate [extracellular space] <=> D-Glucose 6-phosphate [periplasm]

534. Glucose-6-phosphate transport via phosphate antiport, periplasmatic
   D-Glucose 6-phosphate [periplasm] + 2 phosphate [cytosol] => D-Glucose 6-phosphate [cytosol] + 2 phosphate [periplasm]

535. D-Galactonate diffusion extracellular to periplasm
   D-Galactonate [extracellular space] <=> D-Galactonate [periplasm]

536. D-galactonate transport via proton symport, reversible, periplasmatic
   D-Galactonate [periplasm] + H+ [periplasm] <=> D-Galactonate [cytosol] + H+ [cytosol]

537. D-Galactarate diffusion extracellular to periplasm
   D-Galactarate [extracellular space] <=> D-Galactarate [periplasm]

538. galactarate transport in via proton symport, periplasmatic
   D-Galactarate [periplasm] + H+ [periplasm] <=> D-Galactarate [cytosol] + H+ [cytosol]

539. galactitol diffusion extracellular to periplasm
   galactitol [extracellular space] <=> galactitol [periplasm]

540. Galactitol transport via PEP:Pyr PTS, periplasmatic
   galactitol [periplasm] + Phosphoenolpyruvate [cytosol] => Galactitol 1-phosphate [cytosol] + Pyruvate [cytosol]

541. galacturonate transport in via proton symport, periplasmatic
   D-Galacturonate [cytosol] + H+ [cytosol] <=> D-Galacturonate [periplasm] + H+ [periplasm]

542. D-Galacturonate diffusion extracellular to periplasm
   D-Galacturonate [extracellular space] <=> D-Galacturonate [periplasm]

543. D-Galactose diffusion extracellular to periplasm
   D-Galactose [extracellular space] <=> D-Galactose [periplasm]

544. D-galactose transport via ABC system, periplasmatic, EC 3.6.3.17
   ATP [cytosol] + D-Galactose [periplasm] + H2O [cytosol] => ADP [cytosol] + D-Galactose [cytosol] + H+ [cytosol] + phosphate [cytosol]

545. Galactose Transport (Uniport), periplasmatic
   D-Galactose [periplasm] <=> D-Galactose [cytosol]

546. D-Galactose Transport via Proton Symport, periplasmatic
   D-Galactose [periplasm] + 2 H+ [periplasm] => D-Galactose [cytosol] + 2 H+ [cytosol]

547. D-Glucosamine diffusion extracellular to periplasm
   D-Glucosamine [extracellular space] <=> D-Glucosamine [periplasm]

548. D-glucosamine transport via PEP:Pyr PTS, periplasmatic
   D-Glucosamine [periplasm] + Phosphoenolpyruvate [cytosol] => D-Glucosamine 6-phosphate [cytosol] + Pyruvate [cytosol]

549. gamma-butyrobetaine transport, periplasmatic
   gamma-butyrobetaine [cytosol] => gamma-butyrobetaine [periplasm]

550. glucuronide-conjugate of 3-methoxy-acetaminophen diffusion extracellular to periplasm
   glucuronide-conjugate of 3-methoxy-acetaminophen [extracellular space] <=> glucuronide-conjugate of 3-methoxy-acetaminophen [periplasm]

551. Glucuronate transport in via proton symport glucuronide-conjugate of 3-methoxy-acetaminophen, periplasmatic
   glucuronide-conjugate of 3-methoxy-acetaminophen [periplasm] + H+ [periplasm] => glucuronide-conjugate of 3-methoxy-acetaminophen [cytosol] + H+ [cytosol]

552. D-gluconate diffusion extracellular to periplasm
   D-gluconate [extracellular space] <=> D-gluconate [periplasm]

553. D-gluconate transport via proton symport, reversible, periplasmatic
   D-gluconate [periplasm] + H+ [periplasm] <=> D-gluconate [cytosol] + H+ [cytosol]

554. D-glucarate(2-) diffusion extracellular to periplasm
   D-glucarate(2-) [extracellular space] <=> D-glucarate(2-) [periplasm]

555. glucarate transport in via proton symport, periplasmatic
   D-glucarate(2-) [periplasm] + H+ [periplasm] <=> D-glucarate(2-) [cytosol] + H+ [cytosol]

556. D-glucuronate diffusion extracellular to periplasm
   D-glucuronate [extracellular space] <=> D-glucuronate [periplasm]

557. glucuronate transport in via proton symport, periplasmatic
   D-glucuronate [periplasm] + H+ [periplasm] <=> D-glucuronate [cytosol] + H+ [cytosol]

558. D-glucose diffusion extracellular to periplasm
   D-glucose [extracellular space] <=> D-glucose [periplasm]

559. D-glucose transport via ABC system, periplasmatic, EC 3.6.3.17
   ATP [cytosol] + D-glucose [periplasm] + H2O [cytosol] => ADP [cytosol] + D-glucose [cytosol] + H+ [cytosol] + phosphate [cytosol]

560. D-glucose transport via PEP:Pyr PTS, periplasmatic
   D-glucose [periplasm] + Phosphoenolpyruvate [cytosol] => D-Glucose 6-phosphate [cytosol] + Pyruvate [cytosol]

561. L-glutamine diffusion extracellular to periplasm
   L-glutamine [extracellular space] <=> L-glutamine [periplasm]

562. L-glutamine transport via ABC system, periplasmatic, EC 3.6.3.21
   ATP [cytosol] + L-glutamine [periplasm] + H2O [cytosol] => ADP [cytosol] + L-glutamine [cytosol] + H+ [cytosol] + phosphate [cytosol]

563. L-glutamine reversible transport via proton symport, periplasmatic
   L-glutamine [periplasm] + H+ [periplasm] <=> L-glutamine [cytosol] + H+ [cytosol]

564. Galantamine Glucuronide diffusion extracellular to periplasm
   Galantamine Glucuronide [extracellular space] <=> Galantamine Glucuronide [periplasm]

565. Glucuronate transport in via proton symport Galantamine Glucuronide, periplasmatic
   Galantamine Glucuronide [periplasm] + H+ [periplasm] => Galantamine Glucuronide [cytosol] + H+ [cytosol]

566. beta-glucuronidase reaction product export Galantamine, periplasmatic
   Galantamine [cytosol] => Galantamine [periplasm]

567. Galantamine diffusion extracellular to periplasm
   Galantamine [extracellular space] <=> Galantamine [periplasm]

568. L-glutamate diffusion extracellular to periplasm
   L-glutamate [extracellular space] <=> L-glutamate [periplasm]

569. L-glutamate transport via ABC system, periplasmatic, EC 3.6.3.21
   ATP [cytosol] + L-glutamate [periplasm] + H2O [cytosol] => ADP [cytosol] + L-glutamate [cytosol] + H+ [cytosol] + phosphate [cytosol]

570. L-glutamate transport in via proton symport, periplasmatic
   L-glutamate [periplasm] + H+ [periplasm] => L-glutamate [cytosol] + H+ [cytosol]

571. Major Facilitator (Mfs) Tcdb:2.A.18.6.3, periplasmatic
   L-glutamate [periplasm] + Sodium [periplasm] => L-glutamate [cytosol] + Sodium [cytosol]

572. Glycyl-L-asparagine diffusion extracellular to periplasm
   Glycyl-L-asparagine [extracellular space] <=> Glycyl-L-asparagine [periplasm]

573. Glycyl-L-asparagine transport via ABC system, periplasmatic
   ATP [cytosol] + Glycyl-L-asparagine [periplasm] + H2O [cytosol] => ADP [cytosol] + Glycyl-L-asparagine [cytosol] + H+ [cytosol] + phosphate [cytosol]

574. Glycyl-L-aspartate diffusion extracellular to periplasm
   Glycyl-L-aspartate [extracellular space] <=> Glycyl-L-aspartate [periplasm]

575. Glycyl-L-aspartate transport via ABC system, periplasmatic
   ATP [cytosol] + Glycyl-L-aspartate [periplasm] + H2O [cytosol] => ADP [cytosol] + Glycyl-L-aspartate [cytosol] + H+ [cytosol] + phosphate [cytosol]

576. glycine betaine diffusion extracellular to periplasm
   glycine betaine [extracellular space] <=> glycine betaine [periplasm]

577. Glycine betaine transport via ABC system, periplasmatic
   ATP [cytosol] + glycine betaine [periplasm] + H2O [cytosol] => ADP [cytosol] + glycine betaine [cytosol] + H+ [cytosol] + phosphate [cytosol]

578. Glycine betaine transport via proton symport, reversible, periplasmatic
   glycine betaine [periplasm] + H+ [periplasm] <=> glycine betaine [cytosol] + H+ [cytosol]

579. Glycerol 3-phosphate diffusion extracellular to periplasm
   Glycerol 3-phosphate [extracellular space] <=> Glycerol 3-phosphate [periplasm]

580. sn-Glycerol 3-phosphate transport via ABC system, periplasmatic, EC 3.6.3.20
   ATP [cytosol] + Glycerol 3-phosphate [periplasm] + H2O [cytosol] => ADP [cytosol] + Glycerol 3-phosphate [cytosol] + H+ [cytosol] + phosphate [cytosol]

581. glycerol-3-phosphate transport in via proton symport irreversible, periplasmatic
   Glycerol 3-phosphate [periplasm] + H+ [periplasm] => Glycerol 3-phosphate [cytosol] + H+ [cytosol]

582. glycolate diffusion extracellular to periplasm
   glycolate [extracellular space] <=> glycolate [periplasm]

583. glycolate transport via proton symport, reversible, periplasmatic
   glycolate [periplasm] + H+ [periplasm] <=> glycolate [cytosol] + H+ [cytosol]

584. Gly-Cys diffusion extracellular to periplasm
   Gly-Cys [extracellular space] <=> Gly-Cys [periplasm]

585. Gly-Cys ABC transporter, periplasmatic
   ATP [cytosol] + Gly-Cys [periplasm] + H2O [cytosol] => ADP [cytosol] + Gly-Cys [cytosol] + H+ [cytosol] + phosphate [cytosol]

586. Glycerol diffusion extracellular to periplasm
   Glycerol [extracellular space] <=> Glycerol [periplasm]

587. Glycerol Transport via Channel, periplasmatic
   Glycerol [cytosol] <=> Glycerol [periplasm]

588. Glycyl-L-glutamine diffusion extracellular to periplasm
   Glycyl-L-glutamine [extracellular space] <=> Glycyl-L-glutamine [periplasm]

589. Glycyl-L-glutamine transport via ABC system, periplasmatic
   ATP [cytosol] + Glycyl-L-glutamine [periplasm] + H2O [cytosol] => ADP [cytosol] + Glycyl-L-glutamine [cytosol] + H+ [cytosol] + phosphate [cytosol]

590. Glycyl-L-glutamate diffusion extracellular to periplasm
   Glycyl-L-glutamate [extracellular space] <=> Glycyl-L-glutamate [periplasm]

591. Glycyl-L-glutamate transport via ABC system, periplasmatic
   ATP [cytosol] + Glycyl-L-glutamate [periplasm] + H2O [cytosol] => ADP [cytosol] + Glycyl-L-glutamate [cytosol] + H+ [cytosol] + phosphate [cytosol]

592. Glycylleucine diffusion extracellular to periplasm
   Glycylleucine [extracellular space] <=> Glycylleucine [periplasm]

593. Transport of Glycylleucine by the Apical Pept1 Amino Acid Transporters, periplasmatic
   Glycylleucine [periplasm] + H+ [periplasm] => Glycylleucine [cytosol] + H+ [cytosol]

594. Glycyl-L-methionine diffusion extracellular to periplasm
   Glycyl-L-methionine [extracellular space] <=> Glycyl-L-methionine [periplasm]

595. Glycyl-L-methionine transport via ABC system, periplasmatic
   ATP [cytosol] + Glycyl-L-methionine [periplasm] + H2O [cytosol] => ADP [cytosol] + Glycyl-L-methionine [cytosol] + H+ [cytosol] + phosphate [cytosol]

596. Glycylphenylalanine diffusion extracellular to periplasm
   Glycylphenylalanine [extracellular space] <=> Glycylphenylalanine [periplasm]

597. Glycyl-L-phenylalanine transport via ABC system, periplasmatic
   ATP [cytosol] + Glycylphenylalanine [periplasm] + H2O [cytosol] => ADP [cytosol] + Glycylphenylalanine [cytosol] + H+ [cytosol] + phosphate [cytosol]

598. Glycylproline diffusion extracellular to periplasm
   Glycylproline [extracellular space] <=> Glycylproline [periplasm]

599. Glycyl-L-proline transport via ABC system, periplasmatic
   ATP [cytosol] + Glycylproline [periplasm] + H2O [cytosol] => ADP [cytosol] + Glycylproline [cytosol] + H+ [cytosol] + phosphate [cytosol]

600. Glycyl-L-tyrosine diffusion extracellular to periplasm
   Glycyl-L-tyrosine [extracellular space] <=> Glycyl-L-tyrosine [periplasm]

601. Glycyl-L-tyrosine transport via ABC system, periplasmatic
   ATP [cytosol] + Glycyl-L-tyrosine [periplasm] + H2O [cytosol] => ADP [cytosol] + Glycyl-L-tyrosine [cytosol] + H+ [cytosol] + phosphate [cytosol]

602. Glycine diffusion extracellular to periplasm
   Glycine [extracellular space] <=> Glycine [periplasm]

603. Glycine Reversible Transport via Proton Symport, periplasmatic
   Glycine [periplasm] + H+ [periplasm] <=> Glycine [cytosol] + H+ [cytosol]

604. Gemfibrozil 1-O-Beta-Glucuronide diffusion extracellular to periplasm
   Gemfibrozil 1-O-Beta-Glucuronide [extracellular space] <=> Gemfibrozil 1-O-Beta-Glucuronide [periplasm]

605. Glucuronate transport in via proton symport Gemfibrozil 1-O-Beta-Glucuronide, periplasmatic
   Gemfibrozil 1-O-Beta-Glucuronide [periplasm] + H+ [periplasm] => Gemfibrozil 1-O-Beta-Glucuronide [cytosol] + H+ [cytosol]

606. M3 Glucuronide diffusion extracellular to periplasm
   M3 Glucuronide [extracellular space] <=> M3 Glucuronide [periplasm]

607. Glucuronate transport in via proton symport M3 Glucuronide, periplasmatic
   M3 Glucuronide [periplasm] + H+ [periplasm] => M3 Glucuronide [cytosol] + H+ [cytosol]

608. beta-glucuronidase reaction product export Gemfibrozil M3 (Benzoic Acid Metabolite), periplasmatic
   Gemfibrozil M3 (Benzoic Acid Metabolite) [cytosol] => Gemfibrozil M3 (Benzoic Acid Metabolite) [periplasm]

609. Gemfibrozil M3 (Benzoic Acid Metabolite) diffusion extracellular to periplasm
   Gemfibrozil M3 (Benzoic Acid Metabolite) [extracellular space] <=> Gemfibrozil M3 (Benzoic Acid Metabolite) [periplasm]

610. M2 Glucuronide diffusion extracellular to periplasm
   M2 Glucuronide [extracellular space] <=> M2 Glucuronide [periplasm]

611. Glucuronate transport in via proton symport M2 Glucuronide, periplasmatic
   M2 Glucuronide [periplasm] + H+ [periplasm] => M2 Glucuronide [cytosol] + H+ [cytosol]

612. beta-glucuronidase reaction product export Gemfibrozil M2 (Benzyl Alcohol Metabolite), periplasmatic
   Gemfibrozil M2 (Benzyl Alcohol Metabolite) [cytosol] => Gemfibrozil M2 (Benzyl Alcohol Metabolite) [periplasm]

613. Gemfibrozil M2 (Benzyl Alcohol Metabolite) diffusion extracellular to periplasm
   Gemfibrozil M2 (Benzyl Alcohol Metabolite) [extracellular space] <=> Gemfibrozil M2 (Benzyl Alcohol Metabolite) [periplasm]

614. M1 Glucuronide diffusion extracellular to periplasm
   M1 Glucuronide [extracellular space] <=> M1 Glucuronide [periplasm]

615. Glucuronate transport in via proton symport M1 Glucuronide, periplasmatic
   M1 Glucuronide [periplasm] + H+ [periplasm] => M1 Glucuronide [cytosol] + H+ [cytosol]

616. beta-glucuronidase reaction product export Gemfibrozil M1 (4-Ring Hydroxylated Metabolite), periplasmatic
   Gemfibrozil M1 (4-Ring Hydroxylated Metabolite) [cytosol] => Gemfibrozil M1 (4-Ring Hydroxylated Metabolite) [periplasm]

617. Gemfibrozil M1 (4-Ring Hydroxylated Metabolite) diffusion extracellular to periplasm
   Gemfibrozil M1 (4-Ring Hydroxylated Metabolite) [extracellular space] <=> Gemfibrozil M1 (4-Ring Hydroxylated Metabolite) [periplasm]

618. beta-glucuronidase reaction product export Gemfibrozil, periplasmatic
   Gemfibrozil [cytosol] => Gemfibrozil [periplasm]

619. Gemfibrozil diffusion extracellular to periplasm
   Gemfibrozil [extracellular space] <=> Gemfibrozil [periplasm]

620. Guanosine diffusion extracellular to periplasm
   Guanosine [extracellular space] <=> Guanosine [periplasm]

621. Guanosine Transport in via Proton Symport Reversible, periplasmatic
   Guanosine [periplasm] + H+ [periplasm] <=> Guanosine [cytosol] + H+ [cytosol]

622. glucuronide-thiomethyl-acetaminophen conjugate diffusion extracellular to periplasm
   glucuronide-thiomethyl-acetaminophen conjugate [extracellular space] <=> glucuronide-thiomethyl-acetaminophen conjugate [periplasm]

623. Glucuronate transport in via proton symport glucuronide-thiomethyl-acetaminophen conjugate, periplasmatic
   glucuronide-thiomethyl-acetaminophen conjugate [periplasm] + H+ [periplasm] => glucuronide-thiomethyl-acetaminophen conjugate [cytosol] + H+ [cytosol]

624. Water diffusion extracellular to periplasm
   H2O [extracellular space] <=> H2O [periplasm]

625. H2O Transport via Diffusion, periplasmatic
   H2O [periplasm] <=> H2O [cytosol]

626. hydrogen transport, periplasmatic
   Hydrogen [cytosol] <=> Hydrogen [periplasm]

627. Hydrogen diffusion extracellular to periplasm
   Hydrogen [extracellular space] <=> Hydrogen [periplasm]

628. Hexadecanoate (n-C16:0) diffusion extracellular to periplasm
   Hexadecanoate (n-C16:0) [extracellular space] <=> Hexadecanoate (n-C16:0) [periplasm]

629. Hexadecanoate transport via proton symport, periplasmatic
   H+ [periplasm] + Hexadecanoate (n-C16:0) [periplasm] => H+ [cytosol] + Hexadecanoate (n-C16:0) [cytosol]

630. hexanesulfonate diffusion extracellular to periplasm
   hexanesulfonate [extracellular space] <=> hexanesulfonate [periplasm]

631. hexanesulfonate transport via ABC system, periplasmatic
   ATP [cytosol] + H2O [cytosol] + hexanesulfonate [periplasm] => ADP [cytosol] + H+ [cytosol] + hexanesulfonate [cytosol] + phosphate [cytosol]

632. Mercury (Hg+2) ABC transporter, periplasmatic
   ATP [cytosol] + H2O [cytosol] + Hg2+ [cytosol] => ADP [cytosol] + H+ [cytosol] + Hg2+ [periplasm] + phosphate [cytosol]

633. Hg2+ diffusion extracellular to periplasm
   Hg2+ [extracellular space] <=> Hg2+ [periplasm]

634. L-histidine diffusion extracellular to periplasm
   L-histidine [extracellular space] <=> L-histidine [periplasm]

635. Transport of L-Histidine by Y+ Transporter, periplasmatic
   L-histidine [cytosol] <=> L-histidine [periplasm]

636. L-histidine transport via ABC system, periplasmatic, EC 3.6.3.21
   ATP [cytosol] + H2O [cytosol] + L-histidine [periplasm] => ADP [cytosol] + H+ [cytosol] + L-histidine [cytosol] + phosphate [cytosol]

637. L histidine transport in via proton symport, periplasmatic
   H+ [periplasm] + L-histidine [periplasm] => H+ [cytosol] + L-histidine [cytosol]

638. Hesperetin 3,7-Diglucuronide diffusion extracellular to periplasm
   Hesperetin 3,7-Diglucuronide [extracellular space] <=> Hesperetin 3,7-Diglucuronide [periplasm]

639. Glucuronate transport in via proton symport Hesperetin 3 7-Diglucuronide, periplasmatic
   H+ [periplasm] + Hesperetin 3,7-Diglucuronide [periplasm] => H+ [cytosol] + Hesperetin 3,7-Diglucuronide [cytosol]

640. Hesperetin 3-O-Glucuronide 7-Sulfate diffusion extracellular to periplasm
   Hesperetin 3-O-Glucuronide 7-Sulfate [extracellular space] <=> Hesperetin 3-O-Glucuronide 7-Sulfate [periplasm]

641. Glucuronate transport in via proton symport Hesperetin 3-O-Glucuronide 7-Sulfate, periplasmatic
   H+ [periplasm] + Hesperetin 3-O-Glucuronide 7-Sulfate [periplasm] => H+ [cytosol] + Hesperetin 3-O-Glucuronide 7-Sulfate [cytosol]

642. Hesperetin 3-O-Glucuronide (Aglycone Of Hesperidin) diffusion extracellular to periplasm
   Hesperetin 3-O-Glucuronide (Aglycone Of Hesperidin) [extracellular space] <=> Hesperetin 3-O-Glucuronide (Aglycone Of Hesperidin) [periplasm]

643. Glucuronate transport in via proton symport Hesperetin 3-O-Glucuronide (Aglycone Of Hesperidin), periplasmatic
   H+ [periplasm] + Hesperetin 3-O-Glucuronide (Aglycone Of Hesperidin) [periplasm] => H+ [cytosol] + Hesperetin 3-O-Glucuronide (Aglycone Of Hesperidin) [cytosol]

644. beta-glucuronidase reaction product export Hesperetin 3-O-Glucuronide (Aglycone Of Hesperidin), periplasmatic
   Hesperetin 3-O-Glucuronide (Aglycone Of Hesperidin) [cytosol] => Hesperetin 3-O-Glucuronide (Aglycone Of Hesperidin) [periplasm]

645. beta-glucuronidase reaction product export Hesperetin 3-O-Sulfate, periplasmatic
   Hesperetin 3-O-Sulfate [cytosol] => Hesperetin 3-O-Sulfate [periplasm]

646. Hesperetin 3-O-Sulfate diffusion extracellular to periplasm
   Hesperetin 3-O-Sulfate [extracellular space] <=> Hesperetin 3-O-Sulfate [periplasm]

647. Hesperetin 7-O-Glucuronide 3-Sulfate diffusion extracellular to periplasm
   Hesperetin 7-O-Glucuronide 3-Sulfate [extracellular space] <=> Hesperetin 7-O-Glucuronide 3-Sulfate [periplasm]

648. Glucuronate transport in via proton symport Hesperetin 7-O-Glucuronide 3-Sulfate, periplasmatic
   H+ [periplasm] + Hesperetin 7-O-Glucuronide 3-Sulfate [periplasm] => H+ [cytosol] + Hesperetin 7-O-Glucuronide 3-Sulfate [cytosol]

649. Hesperetin 7-O-Glucuronide (Aglycone Of Hesperidin) diffusion extracellular to periplasm
   Hesperetin 7-O-Glucuronide (Aglycone Of Hesperidin) [extracellular space] <=> Hesperetin 7-O-Glucuronide (Aglycone Of Hesperidin) [periplasm]

650. Glucuronate transport in via proton symport Hesperetin 7-O-Glucuronide (Aglycone Of Hesperidin), periplasmatic
   H+ [periplasm] + Hesperetin 7-O-Glucuronide (Aglycone Of Hesperidin) [periplasm] => H+ [cytosol] + Hesperetin 7-O-Glucuronide (Aglycone Of Hesperidin) [cytosol]

651. beta-glucuronidase reaction product export Hesperetin 7-O-Glucuronide (Aglycone Of Hesperidin), periplasmatic
   Hesperetin 7-O-Glucuronide (Aglycone Of Hesperidin) [cytosol] => Hesperetin 7-O-Glucuronide (Aglycone Of Hesperidin) [periplasm]

652. beta-glucuronidase reaction product export Hesperetin 7-O-Sulfate, periplasmatic
   Hesperetin 7-O-Sulfate [cytosol] => Hesperetin 7-O-Sulfate [periplasm]

653. Hesperetin 7-O-Sulfate diffusion extracellular to periplasm
   Hesperetin 7-O-Sulfate [extracellular space] <=> Hesperetin 7-O-Sulfate [periplasm]

654. beta-glucuronidase reaction product export Hesperetin, periplasmatic
   Hesperetin [cytosol] => Hesperetin [periplasm]

655. Hesperetin diffusion extracellular to periplasm
   Hesperetin [extracellular space] <=> Hesperetin [periplasm]

656. Hypoxanthine diffusion extracellular to periplasm
   Hypoxanthine [extracellular space] <=> Hypoxanthine [periplasm]

657. Hypoxanthine transport irreversible, periplasmatic
   Hypoxanthine [periplasm] => Hypoxanthine [cytosol]

658. proton diffusion extracellular to periplasm
   H+ [extracellular space] <=> H+ [periplasm]

659. ibuprofen acyl glucuronide diffusion extracellular to periplasm
   ibuprofen acyl glucuronide [extracellular space] <=> ibuprofen acyl glucuronide [periplasm]

660. Glucuronate transport in via proton symport ibuprofen acyl glucuronide, periplasmatic
   H+ [periplasm] + ibuprofen acyl glucuronide [periplasm] => H+ [cytosol] + ibuprofen acyl glucuronide [cytosol]

661. beta-glucuronidase reaction product export ibuprofen-S, periplasmatic
   ibuprofen-S [cytosol] => ibuprofen-S [periplasm]

662. ibuprofen-S diffusion extracellular to periplasm
   ibuprofen-S [extracellular space] <=> ibuprofen-S [periplasm]

663. L-Idonate diffusion extracellular to periplasm
   L-Idonate [extracellular space] <=> L-Idonate [periplasm]

664. L-idonate transport via proton symport, reversible, periplasmatic, EC 3.6.3
   H+ [periplasm] + L-Idonate [periplasm] <=> H+ [cytosol] + L-Idonate [cytosol]

665. L-isoleucine diffusion extracellular to periplasm
   L-isoleucine [extracellular space] <=> L-isoleucine [periplasm]

666. L-isoleucine transport via ABC system, periplasmatic
   ATP [cytosol] + H2O [cytosol] + L-isoleucine [periplasm] => ADP [cytosol] + H+ [cytosol] + L-isoleucine [cytosol] + phosphate [cytosol]

667. L-isoleucine reversible transport via proton symport, periplasmatic
   H+ [periplasm] + L-isoleucine [periplasm] <=> H+ [cytosol] + L-isoleucine [cytosol]

668. Indomethacin Glucuronide diffusion extracellular to periplasm
   Indomethacin Glucuronide [extracellular space] <=> Indomethacin Glucuronide [periplasm]

669. Glucuronate transport in via proton symport Indomethacin Glucuronide, periplasmatic
   H+ [periplasm] + Indomethacin Glucuronide [periplasm] => H+ [cytosol] + Indomethacin Glucuronide [cytosol]

670. beta-glucuronidase reaction product export Indomethacin, periplasmatic
   Indomethacin [cytosol] => Indomethacin [periplasm]

671. Indomethacin diffusion extracellular to periplasm
   Indomethacin [extracellular space] <=> Indomethacin [periplasm]

672. indole-3-acetate diffusion extracellular to periplasm
   indole-3-acetate [extracellular space] <=> indole-3-acetate [periplasm]

673. Indole-3-acetate transport in via proton symport reversible, periplasmatic
   H+ [periplasm] + indole-3-acetate [periplasm] <=> H+ [cytosol] + indole-3-acetate [cytosol]

674. Indole diffusion extracellular to periplasm
   Indole [extracellular space] <=> Indole [periplasm]

675. Indole transport via proton symport, reversible, periplasmatic
   H+ [periplasm] + Indole [periplasm] <=> H+ [cytosol] + Indole [cytosol]

676. Inosine diffusion extracellular to periplasm
   Inosine [extracellular space] <=> Inosine [periplasm]

677. Inosine Transport in via Proton Symport, Reversible, periplasmatic
   H+ [periplasm] + Inosine [periplasm] <=> H+ [cytosol] + Inosine [cytosol]

678. Indanyl Glucuronide M1 diffusion extracellular to periplasm
   Indanyl Glucuronide M1 [extracellular space] <=> Indanyl Glucuronide M1 [periplasm]

679. Glucuronate transport in via proton symport Indanyl Glucuronide M1, periplasmatic
   H+ [periplasm] + Indanyl Glucuronide M1 [periplasm] => H+ [cytosol] + Indanyl Glucuronide M1 [cytosol]

680. beta-glucuronidase reaction product export Indinavir, periplasmatic
   Indinavir [cytosol] => Indinavir [periplasm]

681. Indinavir diffusion extracellular to periplasm
   Indinavir [extracellular space] <=> Indinavir [periplasm]

682. Isethionic acid diffusion extracellular to periplasm
   Isethionic acid [extracellular space] <=> Isethionic acid [periplasm]

683. isethionate transport via ABC system, periplasmatic
   ATP [cytosol] + H2O [cytosol] + Isethionic acid [periplasm] => ADP [cytosol] + H+ [cytosol] + Isethionic acid [cytosol] + phosphate [cytosol]

684. Isoniazid diffusion extracellular to periplasm
   Isoniazid [extracellular space] <=> Isoniazid [periplasm]